Path2Models BMID000000141836: Pentose phosphate pathway
Organism: Bacillus subtilis (strain 168)
30 reactions and 27 genes.
The model assigns no subsystems; reactions are grouped by the KEGG pathway of their KEGG reaction, so a group may be only a fragment of its pathway. Arrows are two-way because the pipeline did not curate directions.

1. D-fructose-1,6-bisphosphate D-glyceraldehyde-3-phosphate-lyase (glycerone-phosphate-forming) (MNXR2184_i), EC 4.1.2.13
   D-fructofuranose 1,6-bisphosphate(4-) <-> D-glyceraldehyde 3-phosphate + glycerone phosphate  (intracellular)
   Genes: fbaA

2. 2-dehydro-3-deoxy-D-gluconate-6-phosphate D-glyceraldehyde-3-phosphate-lyase (MNXR1488_i), EC 4.1.2.-, 4.1.2.14
   pyruvate + D-glyceraldehyde 3-phosphate <-> 2-dehydro-3-deoxy-6-phosphonato-D-gluconate(3-)  (intracellular)
   Genes: kdgA

3. ATP:2-dehydro-3-deoxy-D-gluconate 6-phosphotransferase (MNXR1485_i), EC 2.7.1.45
   H(+) + 2-dehydro-3-deoxy-6-phosphonato-D-gluconate(3-) + ADP <-> ATP + 2-dehydro-3-deoxy-D-gluconate  (intracellular)
   Genes: kdgK

4. 2-deoxy-D-ribose-5-phosphate acetaldehyde-lyase (D-glyceraldehyde-3-phosphate-forming) (MNXR1794_i), EC 4.1.2.4
   D-glyceraldehyde 3-phosphate + acetaldehyde <-> 2-deoxy-D-ribofuranose 5-phosphate(2-)  (intracellular)
   Genes: deoC

5. R02750 (MNXR34453_i), EC 2.7.1.15
   H(+) + 2-deoxy-D-ribofuranose 5-phosphate(2-) + ADP <-> ATP + Deoxyribose  (intracellular)
   Genes: rbsK

6. 2-deoxy-D-ribose 1-phosphate 1,5-phosphomutase (MNXR4396_i), EC 5.4.2.7
   2-deoxy-alpha-D-ribose 1-phosphate(2-) <-> 2-deoxy-D-ribofuranose 5-phosphate(2-)  (intracellular)
   Genes: deoB

7. Sedoheptulose-7-phosphate:D-glyceraldehyde-3-phosphate glycolaldehyde transferase (MNXR56324_i), EC 2.2.1.1
   sedoheptulose 7-phosphate(2-) + D-glyceraldehyde 3-phosphate <-> D-xylulose 5-phosphate(2-) + D-ribose 5-phosphate  (intracellular)
   Genes: tktA

8. ATP:D-ribose-5-phosphate diphosphotransferase (MNXR55861_i), EC 2.7.6.1
   H(+) + AMP + 5-phosphoribosyl diphosphate <-> ATP + D-ribose 5-phosphate  (intracellular)
   Genes: prs

9. D-Ribose 1,5-phosphomutase (MNXR55844_i), EC 5.4.2.2, 5.4.2.7
   alpha-D-ribose 1-phosphate(2-) <-> D-ribose 5-phosphate  (intracellular)
   Genes: deoB or pgcA

10. ATP:D-ribose 5-phosphotransferase (MNXR57089_i), EC 2.7.1.15
   H(+) + ADP + D-ribose 5-phosphate <-> ATP + beta-D-ribose  (intracellular)
   Genes: rbsK

11. D-ribose-5-phosphate aldose-ketose-isomerase (MNXR55894_i), EC 5.3.1.20, 5.3.1.6
   D-ribulose 5-phosphate(2-) <-> D-ribose 5-phosphate  (intracellular)
   Genes: rpiB

12. D-Ribulose-5-phosphate 3-epimerase (MNXR4653_i), EC 5.1.3.1
   D-xylulose 5-phosphate(2-) <-> D-ribulose 5-phosphate(2-)  (intracellular)
   Genes: rpe

13. 6-phospho-D-gluconate:NADP+ 2-oxidoreductase (decarboxylating) (MNXR2793_i), EC 1.1.1.-, 1.1.1.44
   CO(2) + D-ribulose 5-phosphate(2-) + NADPH <-> 6-phosphonatooxy-D-gluconate + NADP(+)  (intracellular)
   Genes: gndA or yqeC or gntZ

14. 6-Phospho-D-glucono-1,5-lactone lactonohydrolase (MNXR4190_i), EC 3.1.1.31
   H2O + 6-O-phosphono-D-glucono-1,5-lactone <-> H(+) + 6-phosphonatooxy-D-gluconate  (intracellular)
   Genes: pgl

15. ATP:D-Gluconate 6-phosphotransferase (MNXR2794_i), EC 2.7.1.12
   H(+) + 6-phosphonatooxy-D-gluconate + ADP <-> ATP + D-gluconate  (intracellular)
   Genes: gntK

16. D-gluconate:NADP+ 2-oxidoreductase (MNXR6884_i), EC 1.1.1.215
   H(+) + 2-dehydro-D-gluconate + NADPH <-> D-gluconate + NADP(+)  (intracellular)
   Genes: yvcT

17. D-Gluconate:(acceptor) 2-oxidoreductase (MNXR59281_i), EC 1.1.99.3
   H(+) + D-gluconate + FAD <-> H(+) + FADH2 + 2-dehydro-D-gluconate  (intracellular)
   Genes: yvcT

18. D-glucose-6-phosphate:NADP+ 1-oxidoreductase (MNXR2456_i), EC 1.1.1.49
   H(+) + 6-O-phosphono-D-glucono-1,5-lactone + NADPH <-> NADP(+) + beta-D-glucose 6-phosphate(2-)  (intracellular)
   Genes: zwf

19. alpha-D-Glucose 6-phosphate ketol-isomerase (MNXR6501_i), EC 5.1.3.15, 5.3.1.9
   alpha-D-glucose 6-phosphate(2-) <-> beta-D-glucose 6-phosphate(2-)  (intracellular)
   Genes: pgi

20. beta-D-Glucose:NADP+ 1-oxoreductase (MNXR6068_i), EC 1.1.1.119, 1.1.1.47
   H(+) + D-glucono-1,5-lactone + NADPH <-> beta-D-glucose + NADP(+)  (intracellular)
   Genes: ycdF or gdh

21. beta-D-Glucose:NAD+ 1-oxoreductase (MNXR14840_i), EC 1.1.1.118, 1.1.1.47
   H(+) + NADH(2-) + D-glucono-1,5-lactone <-> beta-D-glucose + NAD(+)  (intracellular)
   Genes: ycdF or gdh

22. beta-D-Glucose:oxygen 1-oxidoreductase (MNXR6933_i), EC 1.1.3.4, 1.1.3.5
   beta-D-glucose + dioxygen <-> hydrogen peroxide + D-glucono-1,5-lactone  (intracellular)
   Genes: ycdF or gdh

23. D-arabino-hex-3-ulose-6-phosphate formaldehyde-lyase (D-ribulose-5-phosphate-forming) (MNXR5933_i), EC 4.1.2.-, 4.1.2.43
   D-ribulose 5-phosphate(2-) + formaldehyde <-> D-arabino-hex-3-ulose 6-phosphate(2-)  (intracellular)
   Genes: hxlA

24. D-arabino-hex-3-ulose-6-phosphate isomerase (MNXR36673_i), EC 5.3.1.27
   beta-D-fructofuranose 6-phosphate(2-) <-> D-arabino-hex-3-ulose 6-phosphate(2-)  (intracellular)
   Genes: hxlB

25. D-Fructose 6-phosphate:D-glyceraldehyde-3-phosphate glycolaldehyde transferase (MNXR35646_i), EC 2.2.1.1
   D-xylulose 5-phosphate(2-) + D-erythrose 4-phosphate(2-) <-> D-glyceraldehyde 3-phosphate + beta-D-fructofuranose 6-phosphate(2-)  (intracellular)
   Genes: tktA

26. sedoheptulose-7-phosphate:D-glyceraldehyde-3-phosphate glyceronetransferase (MNXR35645_i), EC 2.2.1.2
   D-erythrose 4-phosphate(2-) + beta-D-fructofuranose 6-phosphate(2-) <-> sedoheptulose 7-phosphate(2-) + D-glyceraldehyde 3-phosphate  (intracellular)
   Genes: tal

27. ATP:D-fructose-6-phosphate 1-phosphotransferase (MNXR39694_i), EC 2.7.1.11
   H(+) + D-fructofuranose 1,6-bisphosphate(4-) + ADP <-> ATP + beta-D-fructofuranose 6-phosphate(2-)  (intracellular)
   Genes: pfkA or glpX or fbp

28. D-Fructose-1,6-bisphosphate 1-phosphohydrolase (MNXR39683_i), EC 3.1.3.11
   H2O + D-fructofuranose 1,6-bisphosphate(4-) <-> beta-D-fructofuranose 6-phosphate(2-) + phosphate  (intracellular)
   Genes: glpX or fbp or pfkA

29. alpha-D-Glucose 6-phosphate ketol-isomerase (MNXR35757_i), EC 5.3.1.9
   beta-D-fructofuranose 6-phosphate(2-) <-> alpha-D-glucose 6-phosphate(2-)  (intracellular)
   Genes: pgi

30. ADP:D-fructose-6-phosphate 1-phosphotransferase (MNXR39702_i), EC 2.7.1.146
   H(+) + AMP + D-fructofuranose 1,6-bisphosphate(4-) <-> ADP + beta-D-fructofuranose 6-phosphate(2-)  (intracellular)
   Genes: pfkA or glpX or fbp